SRR9206214.asm1 (Gibbons-Lab/2021_microbiome_course_data): Glycerophospholipid metabolism
Organism: an organism or community that the file does not name
106 reactions and 13 genes.
The model file names no subsystems; reactions are grouped by the subsystem or pathway that their identifiers have in BiGG, VMH, KEGG or MetaCyc, so a group may be only a fragment of its pathway.

reaction | equation | compartment | EC | gene rule | PMID
2AGPEAT140: 2-acyl-glycerophospho-ethanolamine acyltransferase (n-C14:0) | 2-Acyl-sn-glycero-3-phosphoethanolamine (n-C14:0) + ATP + Tetradecanoate (n-C14:0) => AMP + Phosphatidylethanolamine (ditetradecanoyl, n-C14:0) + Diphosphate | cytosol | - | k141_46_159 or k141_56_88 | -
2AGPEAT160: 2-acyl-glycerophospho-ethanolamine acyltransferase (n-C16:0) | 2-Acyl-sn-glycero-3-phosphoethanolamine (n-C16:0) + ATP + Hexadecanoate (n-C16:0) => AMP + Phosphatidylethanolamine (dihexadecanoyl, n-C16:0) + Diphosphate | cytosol | 2.3.1.40 | k141_46_159 or k141_56_88 | -
2AGPEAT180: 2-acyl-glycerophospho-ethanolamine acyltransferase (n-C18:0) | 2-Acyl-sn-glycero-3-phosphoethanolamine (n-C18:0) + ATP + Octadecanoate (n-C18:0) => AMP + Phosphatidylethanolamine (dioctadecanoyl, n-C18:0) + Diphosphate | cytosol | 2.3.1.40 | k141_46_159 or k141_56_88 | -
2AGPEAT181: 2-acyl-glycerophospho-ethanolamine acyltransferase (n-C18:1) | 2-Acyl-sn-glycero-3-phosphoethanolamine (n-C18:1) + ATP + Octadecenoate (n-C18:1) => AMP + Phosphatidylethanolamine (dioctadec-11-enoyl, n-C18:1) + Diphosphate | cytosol | - | k141_46_159 or k141_56_88 | -
2AGPGAT160: 2-acyl-glycerophospho-glycerol acyltransferase (n-C16:0) | 2-Acyl-sn-glycero-3-phosphoglycerol (n-C16:0) + ATP + Hexadecanoate (n-C16:0) => AMP + Phosphatidylglycerol (dihexadecanoyl, n-C16:0) + Diphosphate | cytosol | - | k141_46_159 or k141_56_88 | -
CLPNS160: Cardiolipin synthase (n-C16:0) | 2 Phosphatidylglycerol (dihexadecanoyl, n-C16:0) <=> Cardiolipin (tetrahexadecanoyl, n-C16:0) + Glycerol | cytosol | - | k141_26_32 | -
CLS | CDP-1,2-dihexadecanoylglycerol + Phosphatidylglycerol (dihexadecanoyl, n-C16:0) <=> Cardiolipin (tetrahexadecanoyl, n-C16:0) + CMP + H+ | cytosol | - | - | -
2AGPGAT181: 2-acyl-glycerophospho-glycerol acyltransferase (n-C18:1) | 2-Acyl-sn-glycero-3-phosphoglycerol (n-C18:1) + ATP + Octadecenoate (n-C18:1) => AMP + Phosphatidylglycerol (dioctadec-11-enoyl, n-C18:1) + Diphosphate | cytosol | - | k141_46_159 or k141_56_88 | -
ACPPAT120: Acyl-(acyl carrier protein):phosphate acyltransferase (C12:0) | Dodecanoyl-ACP (n-C12:0ACP) + H+ + Phosphate => Acyl carrier protein + Dodecanoly-phosphate (n-C12:0) | cytosol | - | k141_49_380 | -
APH120: Acylphosphatase (C12:0) | Dodecanoly-phosphate (n-C12:0) + H2O => Dodecanoate (n-C12:0) + 2 H+ + Phosphate | cytosol | - | - | -
2AGPEAT120: 2-acyl-glycerophospho-ethanolamine acyltransferase (n-C12:0) | 2-Acyl-sn-glycero-3-phosphoethanolamine (n-C12:0) + ATP + Dodecanoate (n-C12:0) => AMP + Phosphatidylethanolamine (didodecanoyl, n-C12:0) + Diphosphate | cytosol | - | k141_46_159 or k141_56_88 | -
2AGPGAT120: 2-acyl-glycerophospho-glycerol acyltransferase (n-C12:0) | 2-Acyl-sn-glycero-3-phosphoglycerol (n-C12:0) + ATP + Dodecanoate (n-C12:0) => AMP + Phosphatidylglycerol (didodecanoyl, n-C12:0) + Diphosphate | cytosol | - | k141_46_159 or k141_56_88 | -
ACPPAT141: Acyl-(acyl carrier protein):phosphate acyltransferase (C14:1) | H+ + Phosphate + Cis-tetradec-7-enoyl-[acyl-carrier protein] (n-C14:1) => Acyl carrier protein + Tetradecanoyl-phosphate (n-C14:1) | cytosol | - | k141_49_380 | -
APG3PAT141: Acyl-phosphate:glycerol-3-phosphate acyltransferase (C14:1) | Glycerol 3-phosphate + Tetradecanoyl-phosphate (n-C14:1) => 1-tetradec-7-enoyl-sn-glycerol 3-phosphate + H+ + Phosphate | cytosol | - | - | -
AGPAT141: 1-tetradec-7-enoyl-sn-glycerol 3-phosphate O-acyltransferase (n-C14:1) | 1-tetradec-7-enoyl-sn-glycerol 3-phosphate + Cis-tetradec-7-enoyl-[acyl-carrier protein] (n-C14:1) => Acyl carrier protein + 1,2-ditetradec-7-enoyl-sn-glycerol 3-phosphate | cytosol | 2.3.1.51 | k141_62_256 | -
DASYN141: CDP-diacylglycerol synthetase (n-C14:1) | CTP + H+ + 1,2-ditetradec-7-enoyl-sn-glycerol 3-phosphate => CDP-1,2-ditetradec-7-enoylglycerol + Diphosphate | cytosol | 2.7.7.41 | k141_26_7 | -
PGSA141: Phosphatidylglycerol synthase (n-C14:1) | CDP-1,2-ditetradec-7-enoylglycerol + Glycerol 3-phosphate => CMP + H+ + Phosphatidylglycerophosphate (ditetradec-7-enoyl, n-C14:1) | cytosol | - | - | -
PGPP141: Phosphatidylglycerol phosphate phosphatase (n-C14:1) | H2O + Phosphatidylglycerophosphate (ditetradec-7-enoyl, n-C14:1) => Phosphatidylglycerol (ditetradec-7-enoyl, n-C14:1) + Phosphate | cytosol | - | k141_36_23 | -
PSSA141: Phosphatidylserine syntase (n-C14:1) | CDP-1,2-ditetradec-7-enoylglycerol + L-Serine => CMP + H+ + Phosphatidylserine (ditetradec-7-enoyl, n-C14:1) | cytosol | - | k141_56_39 | -
PSD141: Phosphatidylserine decarboxylase (n-C14:1) | H+ + Phosphatidylserine (ditetradec-7-enoyl, n-C14:1) => CO2 + Phosphatidylethanolamine (ditetradec-7-enoyl, n-C14:1) | cytosol | - | k141_56_40 | -
ACPPAT161: Acyl-(acyl carrier protein):phosphate acyltransferase (C16:1) | H+ + Cis-hexadec-9-enoyl-[acyl-carrier protein] (n-C16:1) + Phosphate => Acyl carrier protein + Hexadecanoyl-phosphate (n-C16:1) | cytosol | - | k141_49_380 | -
APH161: Acylphosphatase (C16:1) | H2O + Hexadecanoyl-phosphate (n-C16:1) => 2 H+ + Hexadecenoate (n-C16:1) + Phosphate | cytosol | - | - | -
2AGPEAT161: 2-acyl-glycerophospho-ethanolamine acyltransferase (n-C16:1) | 2-Acyl-sn-glycero-3-phosphoethanolamine (n-C16:1) + ATP + Hexadecenoate (n-C16:1) => AMP + Phosphatidylethanolamine (dihexadec-9enoyl, n-C16:1) + Diphosphate | cytosol | - | k141_46_159 or k141_56_88 | -
2AGPGAT161: 2-acyl-glycerophospho-glycerol acyltransferase (n-C16:1) | 2-Acyl-sn-glycero-3-phosphoglycerol (n-C16:1) + ATP + Hexadecenoate (n-C16:1) => AMP + Phosphatidylglycerol (dihexadec-9-enoyl, n-C16:1) + Diphosphate | cytosol | - | k141_46_159 or k141_56_88 | -
DAGK120: Diacylglycerol kinase (n-C12:0) | 1,2-Diacyl-sn-glycerol (didodecanoyl, n-C12:0) + ATP => ADP + H+ + 1,2-didodecanoyl-sn-glycerol 3-phosphate | cytosol | - | - | -
DASYN120: CDP-diacylglycerol synthetase (n-C12:0) | CTP + H+ + 1,2-didodecanoyl-sn-glycerol 3-phosphate => CDP-1,2-didodecanoylglycerol + Diphosphate | cytosol | 2.7.7.41 | k141_26_7 | -
PGSA120: Phosphatidylglycerol synthase (n-C12:0) | CDP-1,2-didodecanoylglycerol + Glycerol 3-phosphate => CMP + H+ + Phosphatidylglycerophosphate (didodecanoyl, n-C12:0) | cytosol | 2.7.8.5 | - | -
PGPP120: Phosphatidylglycerol phosphate phosphatase (n-C14:0) | H2O + Phosphatidylglycerophosphate (didodecanoyl, n-C12:0) => Phosphatidylglycerol (didodecanoyl, n-C12:0) + Phosphate | cytosol | 3.1.3.27 | k141_36_23 | -
PSSA120: Phosphatidylserine syntase (n-C12:0) | CDP-1,2-didodecanoylglycerol + L-Serine => CMP + H+ + Phosphatidylserine (didodecanoyl, n-C12:0) | cytosol | 2.7.8.8 | k141_56_39 | -
PSD120: Phosphatidylserine decarboxylase (n-C12:0) | H+ + Phosphatidylserine (didodecanoyl, n-C12:0) => CO2 + Phosphatidylethanolamine (didodecanoyl, n-C12:0) | cytosol | 4.1.1.65 | k141_56_40 | -
DAGK140: Diacylglycerol kinase (n-C14:0) | 1,2-Diacyl-sn-glycerol (ditetradecanoyl, n-C14:0) + ATP => ADP + H+ + 1,2-ditetradecanoyl-sn-glycerol 3-phosphate | cytosol | - | - | -
DASYN140: CDP-diacylglycerol synthetase (n-C14:0) | CTP + H+ + 1,2-ditetradecanoyl-sn-glycerol 3-phosphate => CDP-1,2-ditetradecanoylglycerol + Diphosphate | cytosol | 2.7.7.41 | k141_26_7 | -
PGSA140: Phosphatidylglycerol synthase (n-C14:0) | CDP-1,2-ditetradecanoylglycerol + Glycerol 3-phosphate => CMP + H+ + Phosphatidylglycerophosphate (ditetradecanoyl, n-C14:0) | cytosol | - | - | -
PGPP140: Phosphatidylglycerol phosphate phosphatase (n-C14:0) | H2O + Phosphatidylglycerophosphate (ditetradecanoyl, n-C14:0) => Phosphatidylglycerol (ditetradecanoyl, n-C14:0) + Phosphate | cytosol | - | k141_36_23 | -
DAGK141: Diacylglycerol kinase (n-C14:1) | 1,2-Diacyl-sn-glycerol (ditetradec-7-enoyl, n-C14:1) + ATP => ADP + H+ + 1,2-ditetradec-7-enoyl-sn-glycerol 3-phosphate | cytosol | - | - | -
DAGK160: Diacylglycerol kinase (n-C16:0) | 1,2-Diacyl-sn-glycerol (dihexadecanoyl, n-C16:0) + ATP => ADP + H+ + 1,2-dihexadecanoyl-sn-glycerol 3-phosphate | cytosol | 2.7.1.107 | - | -
DASYN160: CDP-diacylglycerol synthetase (n-C16:0) | CTP + H+ + 1,2-dihexadecanoyl-sn-glycerol 3-phosphate => CDP-1,2-dihexadecanoylglycerol + Diphosphate | cytosol | 2.7.7.41 | k141_26_7 | -
PGSA160: Phosphatidylglycerol synthase (n-C16:0) | CDP-1,2-dihexadecanoylglycerol + Glycerol 3-phosphate => CMP + H+ + Phosphatidylglycerophosphate (dihexadecanoyl, n-C16:0) | cytosol | 2.7.8.5 | k141_36_25 | -
PGPP160: Phosphatidylglycerol phosphate phosphatase (n-C16:0) | H2O + Phosphatidylglycerophosphate (dihexadecanoyl, n-C16:0) => Phosphatidylglycerol (dihexadecanoyl, n-C16:0) + Phosphate | cytosol | 3.1.3.27 | k141_36_23 | -
DAGK161: Diacylglycerol kinase (n-C16:1) | 1,2-Diacyl-sn-glycerol (dihexadec-9-enoyl, n-C16:1) + ATP => ADP + H+ + 1,2-dihexadec-9-enoyl-sn-glycerol 3-phosphate | cytosol | - | - | -
DASYN161: CDP-diacylglycerol synthetase (n-C16:1) | CTP + H+ + 1,2-dihexadec-9-enoyl-sn-glycerol 3-phosphate => CDP-1,2-dihexadec-9-enoylglycerol + Diphosphate | cytosol | 2.7.7.41 | k141_26_7 | -
PGSA161: Phosphatidylglycerol synthase (n-C16:1) | CDP-1,2-dihexadec-9-enoylglycerol + Glycerol 3-phosphate => CMP + H+ + Phosphatidylglycerophosphate (dihexadec-9-enoyl, n-C16:1) | cytosol | 2.7.8.5 | - | -
PGPP161: Phosphatidylglycerol phosphate phosphatase (n-C16:1) | H2O + Phosphatidylglycerophosphate (dihexadec-9-enoyl, n-C16:1) => Phosphatidylglycerol (dihexadec-9-enoyl, n-C16:1) + Phosphate | cytosol | 3.1.3.27 | k141_36_23 | -
PSSA161: Phosphatidylserine syntase (n-C16:1) | CDP-1,2-dihexadec-9-enoylglycerol + L-Serine => CMP + H+ + Phosphatidylserine (dihexadec-9-enoyl, n-C16:1) | cytosol | 2.7.8.8 | k141_56_39 | -
PSD161: Phosphatidylserine decarboxylase (n-C16:1) | H+ + Phosphatidylserine (dihexadec-9-enoyl, n-C16:1) => CO2 + Phosphatidylethanolamine (dihexadec-9enoyl, n-C16:1) | cytosol | 4.1.1.65 | k141_56_40 | -
DAGK180: Diacylglycerol kinase (n-C18:0) | 1,2-Diacyl-sn-glycerol (dioctadecanoyl, n-C18:0) + ATP => ADP + H+ + 1,2-dioctadecanoyl-sn-glycerol 3-phosphate | cytosol | - | - | -
DASYN180: CDP-diacylglycerol synthetase (n-C18:0) | CTP + H+ + 1,2-dioctadecanoyl-sn-glycerol 3-phosphate => CDP-1,2-dioctadecanoylglycerol + Diphosphate | cytosol | 2.7.7.41 | k141_26_7 | -
PGSA180: Phosphatidylglycerol synthase (n-C18:0) | CDP-1,2-dioctadecanoylglycerol + Glycerol 3-phosphate => CMP + H+ + Phosphatidylglycerophosphate (dioctadecanoyl, n-C18:0) | cytosol | 2.7.8.5 | - | -
PGPP180: Phosphatidylglycerol phosphate phosphatase (n-C18:0) | H2O + Phosphatidylglycerophosphate (dioctadecanoyl, n-C18:0) => Phosphatidylglycerol (dioctadecanoyl, n-C18:0) + Phosphate | cytosol | 3.1.3.27 | k141_36_23 | -
DAGK181: Diacylglycerol kinase (n-C18:1) | 1,2-Diacyl-sn-glycerol (dioctadec-11-enoyl, n-C18:1) + ATP => ADP + H+ + 1,2-dioctadec-11-enoyl-sn-glycerol 3-phosphate | cytosol | - | - | -
DASYN181: CDP-diacylglycerol synthetase (n-C18:1) | CTP + H+ + 1,2-dioctadec-11-enoyl-sn-glycerol 3-phosphate => CDP-1,2-dioctadec-11-enoylglycerol + Diphosphate | cytosol | 2.7.7.41 | k141_26_7 | -
PGSA181: Phosphatidylglycerol synthase (n-C18:1) | CDP-1,2-dioctadec-11-enoylglycerol + Glycerol 3-phosphate => CMP + H+ + Phosphatidylglycerophosphate (dioctadec-11-enoyl, n-C18:1) | cytosol | 2.7.8.5 | - | -
PGPP181: Phosphatidylglycerol phosphate phosphatase (n-C18:1) | H2O + Phosphatidylglycerophosphate (dioctadec-11-enoyl, n-C18:1) => Phosphatidylglycerol (dioctadec-11-enoyl, n-C18:1) + Phosphate | cytosol | 3.1.3.27 | k141_36_23 | -
G3PD1ir: Glycerol 3 phosphate dehydrogenase  NAD | Dihydroxyacetone phosphate + H+ + Nicotinamide adenine dinucleotide - reduced <=> Glycerol 3-phosphate + Nicotinamide adenine dinucleotide | cytosol | 1.1.1.8, 1.1.1.94 | k141_37_81 | -
G3PAT120: Glycerol-3-phosphate acyltransferase (C12:0) | Dodecanoyl-ACP (n-C12:0ACP) + Glycerol 3-phosphate => 1-dodecanoyl-sn-glycerol 3-phosphate + Acyl carrier protein | cytosol | 2.3.1.15 | k141_49_380 | -
AGPAT120: 1-tetradecanoyl-sn-glycerol 3-phosphate O-acyltransferase (n-C12:0) | 1-dodecanoyl-sn-glycerol 3-phosphate + Dodecanoyl-ACP (n-C12:0ACP) => Acyl carrier protein + 1,2-didodecanoyl-sn-glycerol 3-phosphate | cytosol | 2.3.1.51 | k141_62_256 | -
G3PAT141: Glycerol-3-phosphate acyltransferase (C14:1) | Glycerol 3-phosphate + Cis-tetradec-7-enoyl-[acyl-carrier protein] (n-C14:1) => 1-tetradec-7-enoyl-sn-glycerol 3-phosphate + Acyl carrier protein | cytosol | 2.3.1.15 | k141_49_380 | -
G3PAT161: Glycerol-3-phosphate acyltransferase (C16:1) | Glycerol 3-phosphate + Cis-hexadec-9-enoyl-[acyl-carrier protein] (n-C16:1) => 1-hexadec-9-enoyl-sn-glycerol 3-phosphate + Acyl carrier protein | cytosol | 2.3.1.15 | k141_49_380 | -
AGPAT161: 1-hexadec-7-enoyl-sn-glycerol 3-phosphate O-acyltransferase (n-C16:1) | 1-hexadec-9-enoyl-sn-glycerol 3-phosphate + Cis-hexadec-9-enoyl-[acyl-carrier protein] (n-C16:1) => Acyl carrier protein + 1,2-dihexadec-9-enoyl-sn-glycerol 3-phosphate | cytosol | 2.3.1.51 | k141_62_256 | -
LPLIPAL2E120: Lysophospholipase L2 (2-acylglycerophosphoethanolamine, n-C12:0) | 2-Acyl-sn-glycero-3-phosphoethanolamine (n-C12:0) + H2O => Dodecanoate (n-C12:0) + Sn-Glycero-3-phosphoethanolamine + H+ | cytosol | - | - | -
GPDDA2: Glycerophosphodiester phosphodiesterase (Glycerophosphoethanolamine) | Sn-Glycero-3-phosphoethanolamine + H2O => Ethanolamine + Glycerol 3-phosphate + H+ | cytosol | 3.1.4.2, 3.1.4.46 | k141_24_58 | -
LPLIPAL2E141: Lysophospholipase L2 (2-acylglycerophosphoethanolamine, n-C14:1) | 2-Acyl-sn-glycero-3-phosphoethanolamine (n-C14:1) + H2O => Sn-Glycero-3-phosphoethanolamine + H+ + Tetradecenoate (n-C14:1) | cytosol | - | - | -
2AGPEAT141: 2-acyl-glycerophospho-ethanolamine acyltransferase (n-C14:1) | 2-Acyl-sn-glycero-3-phosphoethanolamine (n-C14:1) + ATP + Tetradecenoate (n-C14:1) => AMP + Phosphatidylethanolamine (ditetradec-7-enoyl, n-C14:1) + Diphosphate | cytosol | - | k141_46_159 or k141_56_88 | -
2AGPGAT141: 2-acyl-glycerophospho-glycerol acyltransferase (n-C14:1) | 2-Acyl-sn-glycero-3-phosphoglycerol (n-C14:1) + ATP + Tetradecenoate (n-C14:1) => AMP + Phosphatidylglycerol (ditetradec-7-enoyl, n-C14:1) + Diphosphate | cytosol | - | k141_46_159 or k141_56_88 | -
LPLIPAL2E161: Lysophospholipase L2 (2-acylglycerophosphoethanolamine, n-C16:1) | 2-Acyl-sn-glycero-3-phosphoethanolamine (n-C16:1) + H2O => Sn-Glycero-3-phosphoethanolamine + H+ + Hexadecenoate (n-C16:1) | cytosol | - | - | -
LPLIPAL2G141: Lysophospholipase L2 (2-acylglycerophosphoglycerol, n-C14:1) | 2-Acyl-sn-glycero-3-phosphoglycerol (n-C14:1) + H2O => Glycerophosphoglycerol + H+ + Tetradecenoate (n-C14:1) | cytosol | - | - | -
GPDDA4: Glycerophosphodiester phosphodiesterase (Glycerophosphoglycerol) | Glycerophosphoglycerol + H2O => Glycerol 3-phosphate + Glycerol + H+ | cytosol | 3.1.4.46 | k141_24_58 | -
PGPP120pp: Phosphatidylglycerol phosphate phosphatase (periplasm, n-C14:0) | H2O + Phosphatidylglycerophosphate (didodecanoyl, n-C12:0) => Phosphatidylglycerol (didodecanoyl, n-C12:0) + Phosphate | periplasm | 3.1.3.27 | k141_36_23 | -
CLPNS120pp: Cardiolipin synthase (periplasmic, n-C12:0) | 2 Phosphatidylglycerol (didodecanoyl, n-C12:0) <=> Cardiolipin (tetradodecanoyl, n-C12:0) + Glycerol | periplasm | - | k141_26_32 or k141_37_11 | -
CLPNH120pp: Cardiolipin hydrolase (periplasm, n-C12:0) | Cardiolipin (tetradodecanoyl, n-C12:0) + H2O => H+ + 1,2-didodecanoyl-sn-glycerol 3-phosphate + Phosphatidylglycerol (didodecanoyl, n-C12:0) | periplasm | - | - | -
PAPA120pp: Phosphatidate phosphatase (periplasmic, n-C12:0) | H2O + 1,2-didodecanoyl-sn-glycerol 3-phosphate => 1,2-Diacyl-sn-glycerol (didodecanoyl, n-C12:0) + Phosphate | periplasm | - | - | -
PLIPA1G120pp: Phospholipase A1 (phosphatidylglycerol, n-C12:0) (periplasm) | H2O + Phosphatidylglycerol (didodecanoyl, n-C12:0) => 2-Acyl-sn-glycero-3-phosphoglycerol (n-C12:0) + Dodecanoate (n-C12:0) + H+ | periplasm | - | - | -
CLPNS140pp: Cardiolipin synthase (periplasmic, n-C14:0) | 2 Phosphatidylglycerol (ditetradecanoyl, n-C14:0) <=> Cardiolipin (tetratetradecanoyl, n-C14:0) + Glycerol | periplasm | - | k141_26_32 or k141_37_11 | -
CLPNH140pp: Cardiolipin hydrolase (periplasm, n-C14:0) | Cardiolipin (tetratetradecanoyl, n-C14:0) + H2O => H+ + 1,2-ditetradecanoyl-sn-glycerol 3-phosphate + Phosphatidylglycerol (ditetradecanoyl, n-C14:0) | periplasm | - | - | -
PAPA140pp: Phosphatidate phosphatase (periplasmic, n-C14:0) | H2O + 1,2-ditetradecanoyl-sn-glycerol 3-phosphate => 1,2-Diacyl-sn-glycerol (ditetradecanoyl, n-C14:0) + Phosphate | periplasm | - | - | -
CLPNS141pp: Cardiolipin synthase (periplasmic, n-C14:1) | 2 Phosphatidylglycerol (ditetradec-7-enoyl, n-C14:1) <=> Cardiolipin (tetratetradec-7-enoyl, n-C14:1) + Glycerol | periplasm | - | k141_26_32 or k141_37_11 | -
CLPNH141pp: Cardiolipin hydrolase (periplasm, n-C14:1) | Cardiolipin (tetratetradec-7-enoyl, n-C14:1) + H2O => H+ + 1,2-ditetradec-7-enoyl-sn-glycerol 3-phosphate + Phosphatidylglycerol (ditetradec-7-enoyl, n-C14:1) | periplasm | - | - | -
PAPA141pp: Phosphatidate phosphatase (periplasmic, n-C14:1) | H2O + 1,2-ditetradec-7-enoyl-sn-glycerol 3-phosphate => 1,2-Diacyl-sn-glycerol (ditetradec-7-enoyl, n-C14:1) + Phosphate | periplasm | - | - | -
PLIPA1G141pp: Phospholipase A1 (phosphatidylglycerol, n-C14:1) (periplasm) | H2O + Phosphatidylglycerol (ditetradec-7-enoyl, n-C14:1) => 2-Acyl-sn-glycero-3-phosphoglycerol (n-C14:1) + H+ + Tetradecenoate (n-C14:1) | periplasm | - | - | -
CLPNS160pp: Cardiolipin synthase (periplasmic, n-C16:0) | 2 Phosphatidylglycerol (dihexadecanoyl, n-C16:0) <=> Cardiolipin (tetrahexadecanoyl, n-C16:0) + Glycerol | periplasm | - | k141_26_32 or k141_37_11 | -
CLPNH160pp: Cardiolipin hydrolase (periplasm, n-C16:0) | Cardiolipin (tetrahexadecanoyl, n-C16:0) + H2O => H+ + 1,2-dihexadecanoyl-sn-glycerol 3-phosphate + Phosphatidylglycerol (dihexadecanoyl, n-C16:0) | periplasm | - | - | -
PAPA160pp: Phosphatidate phosphatase (periplasmic, n-C16:0) | H2O + 1,2-dihexadecanoyl-sn-glycerol 3-phosphate => 1,2-Diacyl-sn-glycerol (dihexadecanoyl, n-C16:0) + Phosphate | periplasm | 3.1.3.4 | - | -
PLIPA1G160pp: Phospholipase A1 (phosphatidylglycerol, n-C16:0) (periplasm) | H2O + Phosphatidylglycerol (dihexadecanoyl, n-C16:0) => 2-Acyl-sn-glycero-3-phosphoglycerol (n-C16:0) + H+ + Hexadecanoate (n-C16:0) | periplasm | - | - | -
CLPNS161pp: Cardiolipin synthase (periplasmic, n-C16:1) | 2 Phosphatidylglycerol (dihexadec-9-enoyl, n-C16:1) <=> Cardiolipin (tetrahexadec-9-enoyl, n-C16:1) + Glycerol | periplasm | - | k141_26_32 or k141_37_11 | -
CLPNH161pp: Cardiolipin hydrolase (periplasm, n-C16:1) | Cardiolipin (tetrahexadec-9-enoyl, n-C16:1) + H2O => H+ + 1,2-dihexadec-9-enoyl-sn-glycerol 3-phosphate + Phosphatidylglycerol (dihexadec-9-enoyl, n-C16:1) | periplasm | - | - | -
PAPA161pp: Phosphatidate phosphatase (periplasmic, n-C16:1) | H2O + 1,2-dihexadec-9-enoyl-sn-glycerol 3-phosphate => 1,2-Diacyl-sn-glycerol (dihexadec-9-enoyl, n-C16:1) + Phosphate | periplasm | - | - | -
PLIPA1G161pp: Phospholipase A1 (phosphatidylglycerol, n-C16:1) (periplasm) | H2O + Phosphatidylglycerol (dihexadec-9-enoyl, n-C16:1) => 2-Acyl-sn-glycero-3-phosphoglycerol (n-C16:1) + H+ + Hexadecenoate (n-C16:1) | periplasm | - | - | -
CLPNS180pp: Cardiolipin synthase (periplasmic, n-C18:0) | 2 Phosphatidylglycerol (dioctadecanoyl, n-C18:0) <=> Cardiolipin (tetraoctadecanoyl, n-C18:0) + Glycerol | periplasm | - | k141_26_32 or k141_37_11 | -
CLPNH180pp: Cardiolipin hydrolase (periplasm, n-C18:0) | Cardiolipin (tetraoctadecanoyl, n-C18:0) + H2O => H+ + 1,2-dioctadecanoyl-sn-glycerol 3-phosphate + Phosphatidylglycerol (dioctadecanoyl, n-C18:0) | periplasm | - | - | -
PAPA180pp: Phosphatidate phosphatase (periplasmic, n-C18:0) | H2O + 1,2-dioctadecanoyl-sn-glycerol 3-phosphate => 1,2-Diacyl-sn-glycerol (dioctadecanoyl, n-C18:0) + Phosphate | periplasm | - | - | -
CLPNS181pp: Cardiolipin synthase (periplasmic, n-C18:1) | 2 Phosphatidylglycerol (dioctadec-11-enoyl, n-C18:1) <=> Cardiolipin (tetraoctadec-11-enoyl, n-C18:1) + Glycerol | periplasm | - | k141_26_32 or k141_37_11 | -
CLPNH181pp: Cardiolipin hydrolase (periplasm, n-C18:1) | Cardiolipin (tetraoctadec-11-enoyl, n-C18:1) + H2O => H+ + 1,2-dioctadec-11-enoyl-sn-glycerol 3-phosphate + Phosphatidylglycerol (dioctadec-11-enoyl, n-C18:1) | periplasm | - | - | -
PAPA181pp: Phosphatidate phosphatase (periplasmic, n-C18:1) | H2O + 1,2-dioctadec-11-enoyl-sn-glycerol 3-phosphate => 1,2-Diacyl-sn-glycerol (dioctadec-11-enoyl, n-C18:1) + Phosphate | periplasm | - | - | -
PLIPA1G181pp: Phospholipase A1 (phosphatidylglycerol, n-C18:1) (periplasm) | H2O + Phosphatidylglycerol (dioctadec-11-enoyl, n-C18:1) => 2-Acyl-sn-glycero-3-phosphoglycerol (n-C18:1) + H+ + Octadecenoate (n-C18:1) | periplasm | - | - | -
PGPP140pp: Phosphatidylglycerol phosphate phosphatase (periplasm, n-C14:0) | H2O + Phosphatidylglycerophosphate (ditetradecanoyl, n-C14:0) => Phosphatidylglycerol (ditetradecanoyl, n-C14:0) + Phosphate | periplasm | - | k141_36_23 | -
PGPP141pp: Phosphatidylglycerol phosphate phosphatase (periplasm, n-C14:1) | H2O + Phosphatidylglycerophosphate (ditetradec-7-enoyl, n-C14:1) => Phosphatidylglycerol (ditetradec-7-enoyl, n-C14:1) + Phosphate | periplasm | - | k141_36_23 | -
PGPP160pp: Phosphatidylglycerol phosphate phosphatase (periplasm, n-C16:0) | H2O + Phosphatidylglycerophosphate (dihexadecanoyl, n-C16:0) => Phosphatidylglycerol (dihexadecanoyl, n-C16:0) + Phosphate | periplasm | 3.1.3.27 | k141_36_23 | -
PGPP161pp: Phosphatidylglycerol phosphate phosphatase (periplasm, n-C16:1) | H2O + Phosphatidylglycerophosphate (dihexadec-9-enoyl, n-C16:1) => Phosphatidylglycerol (dihexadec-9-enoyl, n-C16:1) + Phosphate | periplasm | 3.1.3.27 | k141_36_23 | -
PGPP180pp: Phosphatidylglycerol phosphate phosphatase (periplasm, n-C18:0) | H2O + Phosphatidylglycerophosphate (dioctadecanoyl, n-C18:0) => Phosphatidylglycerol (dioctadecanoyl, n-C18:0) + Phosphate | periplasm | 3.1.3.27 | k141_36_23 | -
PGPP181pp: Phosphatidylglycerol phosphate phosphatase (periplasm, n-C18:1) | H2O + Phosphatidylglycerophosphate (dioctadec-11-enoyl, n-C18:1) => Phosphatidylglycerol (dioctadec-11-enoyl, n-C18:1) + Phosphate | periplasm | 3.1.3.27 | k141_36_23 | -
PLIPA1E120pp: Phospholipase A1 (phosphatidylethanolamine, n-C12:0) (periplasm) | H2O + Phosphatidylethanolamine (didodecanoyl, n-C12:0) => 2-Acyl-sn-glycero-3-phosphoethanolamine (n-C12:0) + Dodecanoate (n-C12:0) + H+ | periplasm | - | - | -
PLIPA1E140pp: Phospholipase A1 (phosphatidylethanolamine, n-C14:0) (periplasm) | H2O + Phosphatidylethanolamine (ditetradecanoyl, n-C14:0) => 2-Acyl-sn-glycero-3-phosphoethanolamine (n-C14:0) + H+ + Tetradecanoate (n-C14:0) | periplasm | - | - | -
PLIPA1E141pp: Phospholipase A1 (phosphatidylethanolamine, n-C14:1) (periplasm) | H2O + Phosphatidylethanolamine (ditetradec-7-enoyl, n-C14:1) => 2-Acyl-sn-glycero-3-phosphoethanolamine (n-C14:1) + H+ + Tetradecenoate (n-C14:1) | periplasm | - | - | -
PLIPA1E161pp: Phospholipase A1 (phosphatidylethanolamine, n-C16:1) (periplasm) | H2O + Phosphatidylethanolamine (dihexadec-9enoyl, n-C16:1) => 2-Acyl-sn-glycero-3-phosphoethanolamine (n-C16:1) + H+ + Hexadecenoate (n-C16:1) | periplasm | - | - | -
PLIPA1E180pp: Phospholipase A1 (phosphatidylethanolamine, n-C18:0) (periplasm) | H2O + Phosphatidylethanolamine (dioctadecanoyl, n-C18:0) => 2-Acyl-sn-glycero-3-phosphoethanolamine (n-C18:0) + H+ + Octadecanoate (n-C18:0) | periplasm | 3.1.1.32 | - | -
PLIPA1E181d11pp: Phospholipase A1  phosphatidylethanolamine  n C181   periplasm | H2O + Phosphatidylethanolamine (dioctadec-11-enoyl, n-C18:1) => 2-Acyl-sn-glycero-3-phosphoethanolamine (n-C18:1) + H+ + Vaccenic acid | periplasm | - | - | -

Genes: k141_46_159, k141_56_88, k141_49_380, k141_62_256, k141_26_32, k141_37_11, k141_26_7, k141_37_81, k141_24_58, k141_36_23, k141_36_25, k141_56_40, k141_56_39